1549812.0 (lanl/friendlyNets): Pyrimidine metabolism
Organism: Massilia sp. BSC265
67 reactions and 41 genes.
The model file names no subsystems; reactions are grouped by the subsystem or pathway that their identifiers have in BiGG, VMH, KEGG or MetaCyc, so a group may be only a fragment of its pathway.

1. ATP:CMP phosphotransferase (rxn00364_c0), EC 2.7.4.14, 2.7.4.25
   CMP + ATP + H+ <-> CDP + ADP  (cytosol)
   Genes: KFI05518.1

2. 2'-Deoxycytidine diphosphate:oxidized-thioredoxin 2'-oxidoreductase (rxn06076_c0), EC 1.17.4.1
   CDP + trdrd -> H2O + dCDP + trdox  (cytosol)
   Genes: KFI05875.1 or KFI05874.1

3. ATP:dCDP phosphotransferase (rxn01673_c0), EC 2.7.4.6
   dCDP + ATP <-> dCTP + ADP  (cytosol)
   Genes: KFI06742.1

4. dCTP:cytidine 5'-phosphotransferase (rxn01705_c0), EC 2.7.1.48
   Cytidine + dCTP <-> CMP + H+ + dCDP  (cytosol)
   Genes: KFI07405.1

5. ATP:dCMP phosphotransferase (rxn01219_c0), EC 2.7.4.14, 2.7.4.25
   dCMP + ATP + H+ <-> ADP + dCDP  (cytosol)
   Genes: KFI05518.1

6. dCTP:uridine 5'-phosphotransferase (rxn01674_c0), EC 2.7.1.48
   Uridine + dCTP <-> H+ + UMP + dCDP  (cytosol)
   Genes: KFI07405.1

7. dATP:uridine 5'-phosphotransferase (rxn01129_c0), EC 2.7.1.48
   dATP + Uridine <-> dADP + H+ + UMP  (cytosol)
   Genes: KFI07405.1

8. Uridine 5'-monophosphate phosphohydrolase (rxn00708_c0), EC 3.1.3.5
   H2O + UMP -> Phosphate + Uridine  (cytosol)
   Genes: KFI06748.1 or KFI08295.1 or KFI07195.1

9. dTTP:uridine 5'-phosphotransferase (rxn01516_c0), EC 2.7.1.48
   Uridine + TTP -> H+ + UMP + dTDP  (cytosol)
   Genes: KFI07405.1

10. dGTP:uridine 5'-phosphotransferase (rxn01370_c0), EC 2.7.1.48
   dGTP + Uridine <-> H+ + UMP + dGDP  (cytosol)
   Genes: KFI07405.1

11. ATP:UMP phosphotransferase (rxn00119_c0), EC 2.7.4.14, 2.7.4.22, 2.7.4.4
   ATP + H+ + UMP <-> ADP + UDP  (cytosol)
   Genes: KFI08267.1

12. dUTP:uridine 5'-phosphotransferase (rxn01679_c0), EC 2.7.1.48
   Uridine + dUTP <-> H+ + UMP + dUDP  (cytosol)
   Genes: KFI07405.1

13. ITP:uridine 5'-phosphotransferase (rxn00715_c0), EC 2.7.1.48
   ITP + Uridine <-> H+ + IDP + UMP  (cytosol)
   Genes: KFI07405.1

14. ITP:cytidine 5'-phosphotransferase (rxn00707_c0), EC 2.7.1.48
   ITP + Cytidine <-> IDP + CMP + H+  (cytosol)
   Genes: KFI07405.1

15. dUTP:cytidine 5'-phosphotransferase (rxn01706_c0), EC 2.7.1.48
   dUTP + Cytidine <-> dUDP + CMP + H+  (cytosol)
   Genes: KFI07405.1

16. ATP:dUDP phosphotransferase (rxn01678_c0), EC 2.7.4.6
   ATP + dUDP <-> ADP + dUTP  (cytosol)
   Genes: KFI06742.1

17. dUTP nucleotidohydrolase (rxn01519_c0), EC 3.6.1.19, 3.6.1.23
   H2O + dUTP -> PPi + 2 H+ + dUMP  (cytosol)
   Genes: KFI08817.1

18. ATP:dUMP phosphotransferase (rxn01517_c0), EC 2.7.4.4, 2.7.4.9
   ATP + H+ + dUMP <-> ADP + dUDP  (cytosol)
   Genes: KFI07670.1

19. 2'-Deoxyuridine 5'-monophosphate phosphohydrolase (rxn01521_c0), EC 3.1.3.5
   H2O + dUMP -> Phosphate + Deoxyuridine  (cytosol)
   Genes: KFI06748.1 or KFI08295.1 or KFI06748.1 or KFI07195.1

20. ATP:deoxyuridine 5'-phosphotransferase (rxn01518_c0), EC 2.7.1.21
   Deoxyuridine + ATP -> dUMP + ADP + H+  (cytosol)
   Genes: KFI07849.1

21. 5,10-Methylenetetrahydrofolate:dUMP C-methyltransferase (rxn01520_c0), EC 2.1.1.45
   5-10-Methylenetetrahydrofolate + dUMP -> dTMP + Dihydrofolate  (cytosol)
   Genes: KFI07767.1

22. Thymidylate 5'-phosphohydrolase (rxn01145_c0), EC 3.1.3.35, 3.1.3.5
   dTMP + H2O -> Phosphate + Thymidine  (cytosol)
   Genes: KFI06748.1 or KFI08295.1 or KFI07195.1

23. thymidine:phosphate deoxy-alpha-D-ribosyltransferase (rxn01146_c0), EC 2.4.2.2, 2.4.2.4
   Thymidine + Phosphate <-> Thymine + deoxyribose-1-phosphate  (cytosol)
   Genes: KFI07214.1 or KFI08285.1

24. ATP:thymidine 5'-phosphotransferase (rxn01143_c0), EC 2.7.1.21
   ATP + Thymidine -> ADP + H+ + dTMP  (cytosol)
   Genes: KFI07849.1

25. ATP:dTMP phosphotransferase (rxn01513_c0), EC 2.7.4.12, 2.7.4.13, 2.7.4.9
   ATP + H+ + dTMP <-> ADP + dTDP  (cytosol)
   Genes: KFI07670.1

26. ATP:dTDP phosphotransferase (rxn01512_c0), EC 2.7.4.6
   ATP + dTDP <-> ADP + TTP  (cytosol)
   Genes: KFI06742.1

27. dTTP:cytidine 5'-phosphotransferase (rxn01515_c0), EC 2.7.1.48
   TTP + Cytidine -> CMP + H+ + dTDP  (cytosol)
   Genes: KFI07405.1

28. dGTP:cytidine 5'-phosphotransferase (rxn01510_c0), EC 2.7.1.48
   dGTP + Cytidine <-> CMP + H+ + dGDP  (cytosol)
   Genes: KFI07405.1

29. UTP:uridine 5'-phosphotransferase (rxn00712_c0), EC 2.7.1.48
   UTP + Uridine -> UDP + H+ + UMP  (cytosol)
   Genes: KFI07405.1

30. GTP:uridine 5'-phosphotransferase (rxn00713_c0), EC 2.7.1.48
   GTP + Uridine -> GDP + H+ + UMP  (cytosol)
   Genes: KFI07405.1

31. ATP:uridine 5'-phosphotransferase (rxn00709_c0), EC 2.7.1.48
   ATP + Uridine -> ADP + H+ + UMP  (cytosol)
   Genes: KFI07405.1

32. dATP:cytidine 5'-phosphotransferase (rxn01128_c0), EC 2.7.1.48
   dATP + Cytidine <-> CMP + H+ + dADP  (cytosol)
   Genes: KFI07405.1

33. dCTP aminohydrolase (rxn01672_c0), EC 3.5.4.13
   H2O + H+ + dCTP -> NH3 + dUTP  (cytosol)
   Genes: KFI07773.1

34. NADPH:oxidized-thioredoxin oxidoreductase (rxn05289_c0), EC 1.6.4.5, 1.8.1.9
   NADPH + H+ + trdox <-> NADP + trdrd  (cytosol)
   Genes: KFI08210.1 or KFI08597.1 or KFI07251.1 or KFI06498.1

35. 2'-Deoxyuridine 5'-diphosphate:oxidized-thioredoxin 2'-oxidoreductase (rxn06075_c0), EC 1.17.4.1
   UDP + trdrd -> H2O + dUDP + trdox  (cytosol)
   Genes: KFI05875.1 or KFI05874.1

36. ATP:CDP phosphotransferase (rxn00409_c0), EC 2.7.4.6
   ATP + CDP <-> ADP + CTP  (cytosol)
   Genes: KFI06742.1

37. CTP aminohydrolase (rxn00407_c0), EC 3.5.4.13
   H2O + CTP + H+ -> NH3 + UTP  (cytosol)
   Genes: KFI07773.1

38. UTP:L-glutamine amido-ligase (ADP-forming) (rxn00412_c0), EC 6.3.4.2
   H2O + ATP + L-Glutamine + UTP -> ADP + Phosphate + L-Glutamate + CTP + 2 H+  (cytosol)
   Genes: KFI06919.1

39. UTP:ammonia ligase(ADP-forming) (rxn00410_c0), EC 6.3.4.2
   ATP + NH3 + UTP -> ADP + Phosphate + CTP + 2 H+  (cytosol)
   Genes: KFI06919.1

40. UTP:cytidine 5'-phosphotransferase (rxn00368_c0), EC 2.7.1.48
   UTP + Cytidine -> UDP + CMP + H+  (cytosol)
   Genes: KFI07405.1

41. ATP:UDP phosphotransferase (rxn00117_c0), EC 2.7.4.6
   ATP + UDP <-> ADP + UTP  (cytosol)
   Genes: KFI06742.1

42. ATP:2'-deoxy-5-hydroxymethylcytidine-5'-diphosphate phosphotransferase (rxn00107_c0), EC 2.7.4.6
   2'-Deoxy-5-hydroxymethylcytidine-5'-diphosphate + ATP -> 2'-Deoxy-5-hydroxymethylcytidine-5'-triphosphate + ADP  (cytosol)
   Genes: KFI06742.1

43. 2'-Deoxycytidine 5'-monophosphate phosphohydrolase (rxn01218_c0), EC 3.1.3.-, 3.1.3.5
   H2O + dCMP -> Deoxycytidine + Phosphate  (cytosol)
   Genes: KFI06748.1 or KFI07195.1 or KFI08295.1

44. Deoxycytidine aminohydrolase (rxn01800_c0), EC 3.5.4.14, 3.5.4.5
   H2O + H+ + Deoxycytidine -> NH3 + Deoxyuridine  (cytosol)
   Genes: KFI07215.1

45. Orotidine-5'-phosphate:diphosphate phospho-alpha-D-ribosyl-transferase (rxn01362_c0), EC 2.4.2.10
   PRPP + Orotate -> PPi + H+ + Orotidylic acid  (cytosol)
   Genes: KFI07304.1

46. orotidine-5'-phosphate carboxy-lyase (UMP-forming) (rxn00710_c0), EC 4.1.1.23
   Orotidylic acid + H+ -> UMP + CO2  (cytosol)
   Genes: KFI08742.1

47. (S)-Dihydroorotate amidohydrolase (rxn01465_c0), EC 3.5.2.3
   H2O + S-Dihydroorotate <-> N-Carbamoyl-L-aspartate + H+  (cytosol)
   Genes: KFI06181.1 or KFI06270.1

48. 2',3'-Cyclic CMP 3'-nucleotidohydrolase (rxn02762_c0), EC 3.1.4.16
   2',3'-Cyclic CMP + H2O -> 3'-CMP + H+  (cytosol)
   Genes: KFI07788.1

49. 5,6-Dihydrouracil:NAD+ oxidoreductase (rxn00719_c0), EC 1.3.1.1
   Hydrouracil + NAD <-> NADH + H+ + Uracil  (cytosol)
   Genes: KFI07223.1 or KFI07224.1

50. uracil hydro-lyase (adding D-ribose 5-phosphate;pseudouridine-5'-phosphate-forming) (rxn00776_c0), EC 3.2.-.-, 4.2.1.70
   Uracil + ribose-5-phosphate -> Pseudouridine 5'-phosphate + H2O  (cytosol)
   Genes: KFI07209.1

51. UMP:diphosphate phospho-alpha-D-ribosyltransferase (rxn00711_c0), EC 2.4.2.9
   Uracil + PRPP -> PPi + H+ + UMP  (cytosol)
   Genes: KFI06272.1 and KFI07748.1

52. Cytidine-5'-monophosphate phosphohydrolase (rxn00363_c0), EC 3.1.3.5, 3.1.3.91
   H2O + CMP -> Phosphate + Cytidine  (cytosol)
   Genes: KFI08295.1 or KFI06748.1 or KFI07195.1

53. GTP:cytidine 5'-phosphotransferase (rxn00369_c0), EC 2.7.1.-, 2.7.1.48
   GTP + Cytidine -> GDP + CMP + H+  (cytosol)
   Genes: KFI07405.1

54. ATP:cytidine 5'-phosphotransferase (rxn00365_c0), EC 2.7.1.-, 2.7.1.213, 2.7.1.48
   ATP + Cytidine -> ADP + CMP + H+  (cytosol)
   Genes: KFI07405.1

55. Cytidine aminohydrolase (rxn01368_c0), EC 3.5.4.5
   H2O + H+ + Cytidine -> NH3 + Uridine  (cytosol)
   Genes: KFI07215.1

56. 2',3'-Cyclic UMP 3'-nucleotidohydrolase (rxn02522_c0), EC 3.1.4.16
   2',3'-Cyclic UMP + H2O -> 3'-UMP + H+  (cytosol)
   Genes: KFI07788.1

57. 5-Methylcytosine aminohydrolase (rxn01025_c0), EC 3.5.4.1
   5-Methylcytosine + H2O + H+ -> NH3 + Thymine  (cytosol)
   Genes: KFI08944.1

58. P1,P4-bis(5'-uridyl)-tetraphosphate uridylohydrolase (rxn00714_c0), EC 3.6.1.17
   UppppU + H2O -> UTP + H+ + UMP  (cytosol)
   Genes: KFI07093.1

59. hydrogen-carbonate:L-glutamine amido-ligase (ADP-forming, carbamate-phosphorylating) (rxn00414_c0), EC 6.3.5.5
   H2O + 2 ATP + L-Glutamine + H2CO3 -> 2 ADP + Phosphate + L-Glutamate + 2 H+ + Carbamoylphosphate  (cytosol)
   Genes: KFI05739.1 and KFI05740.1

60. Carbamoyl-phosphate:L-aspartate carbamoyltransferase (rxn01018_c0), EC 2.1.3.2
   L-Aspartate + Carbamoylphosphate -> Phosphate + H+ + N-Carbamoyl-L-aspartate  (cytosol)
   Genes: KFI06271.1

61. 5,6-Dihydrouracil amidohydrolase (rxn01626_c0), EC 3.5.2.2
   H2O + Hydrouracil -> H+ + 3-Ureidopropanoate  (cytosol)
   Genes: KFI07226.1

62. N-Carbamoyl-beta-alanine amidohydrolase (rxn00654_c0), EC 3.5.1.6
   3-Ureidopropanoate + H2O + 2 H+ -> NH3 + beta-Alanine + CO2  (cytosol)
   Genes: KFI07227.1

63. Cytidine-5'-monophosphate phosphoribohydrolase (rxn00362_c0), EC 3.2.2.10
   H2O + CMP <-> ribose-5-phosphate + Cytosine  (cytosol)
   Genes: KFI07792.1

64. Cytosine aminohydrolase (rxn00717_c0), EC 3.5.4.1
   Cytosine + H2O + H+ -> Uracil + NH3  (cytosol)
   Genes: KFI08944.1

65. 5,6-Dihydrothymine amidohydrolase (rxn02190_c0), EC 3.5.2.2
   Dihydrothymine + H2O -> H+ + 3-Ureidoisobutyrate  (cytosol)
   Genes: KFI07226.1

66. 3-Ureidoisobutyrate amidohydrolase (rxn03188_c0), EC 3.5.1.6
   3-Ureidoisobutyrate + H2O + 2 H+ -> 3-Aminoisobutanoate + CO2 + NH3  (cytosol)
   Genes: KFI07227.1

67. 3-hydroxypropionate:NADP+ oxidoreductase (rxn16149_c0), EC 1.1.1.-, 1.1.1.298
   Hydracrylic acid + NADP <-> NADPH + H+ + 3-Oxopropanoate  (cytosol)
   Genes: KFI08623.1